MetaCyc:Inorganic Nitrogen Assimilation in Arabidopsis thaliana
Subsystem of Model Exported from COBRA Toolbox (emilpaulitz/PCM), a genome-scale metabolic model of Arabidopsis thaliana. It holds 3 reactions and 9 genes.

1. L-glutamate:ferredoxin oxidoreductase (transaminating) (R00021), EC 1.4.7.1
   alpha-Ketoglutarate, 2-Oxoglutarate + Glutamine + 2 H+, proton + 2 Reduced ferredoxin → 2 Glutamate + 2 Oxidized ferredoxin  (chloroplast)
   Genes: EPI10_000437 or EPI10_026645 or lcl_SMMG02000007.1_prot_KAA3465242.1_2954 or lcl_SMMG02000009.1_prot_KAA3459926.1_285
   KEGG R00021; MetaNetX MNXR100245

2. Gln synthetase (GlnS_h), EC 6.3.1.2
   Adenosine 5-triphosphate + Ammonia + Glutamate → Adenosine 5-diphosphate + Orthophosphate + Glutamine + H+, proton  (chloroplast)
   Genes: EPI10_007468 or EPI10_017846 or lcl_SMMG02000007.1_prot_KAA3468007.1_124 or lcl_SMMG02000010.1_prot_KAA3459112.1_421 or lcl_SMMG02000012.1_prot_KAA3454755.1_453
   Rhea 16169, 16170; KEGG R00253; MetaNetX MNXR100024

3. L-glutamate:NAD+ oxidoreductase (transaminating) (R00093), EC 1.4.1.14
   Nicotinamide adenine dinucleotide - reduced + alpha-Ketoglutarate, 2-Oxoglutarate + Glutamine + H+, proton → Nicotinamide adenine dinucleotide + 2 Glutamate  (chloroplast)
   Genes: lcl_SMMG02000009.1_prot_KAA3459926.1_285
   Rhea 13753, 13754; KEGG R00093; MetaNetX MNXR100289